Model Exported from COBRA Toolbox (emilpaulitz/PCM): MetaCyc:L-arginine biosynthesis I (via L-ornithine)
Organism: an organism or community that the file does not name
4 reactions and 6 genes.

- H2O, water + 2 Adenosine 5-triphosphate + Glutamine + Bicarbonate => 2 Adenosine 5-diphosphate + Orthophosphate + Glutamate + 2 H+, proton + Carbamoyl phosphate in the chloroplast. CBP synthase (EC 6.3.5.5), encoded by lcl_NW_006239492.1_prot_XP_006365761.2_34658 and At3g27740.
- N-(L-Arginino)succinate <=> L-Arginine + 2 H+, proton + Fumarate in the chloroplast. 2-(Nomega-L-arginino)succinate arginine-lyase (fumarate-forming) (EC 4.3.2.1), encoded by LOC102578683.
- L-Ornithine + Carbamoyl phosphate <=> Orthophosphate + L-Citrulline in the chloroplast. Carbamoyl-phosphate:L-ornithine carbamoyltransferase (EC 2.1.3.3), encoded by LOC102591304 or LOC102598576.
- Adenosine 5-triphosphate + Aspartate + L-Citrulline => Diphosphate, Pyrophosphate + Adenosine 5-monophosphate + N-(L-Arginino)succinate in the chloroplast. L-Citrulline:L-aspartate ligase (AMP-forming) (EC 6.3.4.5), encoded by LOC102596102.